One subsystem of Path2Models BMID000000140461, a genome-scale metabolic model of Kangiella koreensis (strain DSM 16069 / KCTC 12182 / SW-125): 5 reactions and 8 genes.
The model assigns no subsystems; reactions are grouped by the KEGG pathway of their KEGG reaction, so a group may be only a fragment of its pathway. Arrows are two-way because the pipeline did not curate directions.

1. 4-aminobutanal:NAD+ 1-oxidoreductase, EC 1.2.1.-, 1.2.1.19, 1.2.1.3
   H2O + 4-ammoniobutanal + NAD(+) <-> 2 H(+) + NADH(2-) + 4-aminobutanoate  (intracellular)
   Genes: Kkor_1134
   KEGG R02549

2. 3-aminopropanal:NAD+ oxidoreductase, EC 1.2.1.-, 1.2.1.19, 1.2.1.3, 1.2.1.5, 1.2.1.8
   H2O + 3-ammoniopropanal + NAD(+) <-> 2 H(+) + NADH(2-) + beta-alanine zwitterion  (intracellular)
   Genes: Kkor_1134
   KEGG R00904

3. (R)-Pantoate:beta-alanine ligase (AMP-forming), EC 6.3.2.1
   H(+) + diphosphate(3-) + AMP + (R)-pantothenate <-> beta-alanine zwitterion + ATP + (R)-pantoate  (intracellular)
   Genes: Kkor_0350 or MetaCyc_GHCO_352_MONOMER
   KEGG R02473

4. S-adenosylmethioninamine:spermidine 3-aminopropyltransferase, EC 2.5.1.16, 2.5.1.22
   H(+) + 5'-S-methyl-5'-thioadenosine + spermine(4+) <-> spermidine(3+) + S-adenosylmethioninaminium  (intracellular)
   Genes: Kkor_1129 or Kkor_1763 or MetaCyc_GHCO_1803_MONOMER
   KEGG R02869

5. 3-Hydroxypropionyl-CoA hydro-lyase, EC 4.2.1.116, 4.2.1.17
   H2O + acryloyl-CoA(4-) <-> 3-hydroxypropanoyl-CoA(4-)  (intracellular)
   Genes: Kkor_0013 or Kkor_1978
   KEGG R03045

Genes: Kkor_1134, Kkor_1129, Kkor_1763, MetaCyc_GHCO_1803_MONOMER, Kkor_0013, Kkor_1978, Kkor_0350, MetaCyc_GHCO_352_MONOMER

Subsystem: beta-Alanine metabolism